One subsystem of EMBL GEMs Cryptobacterium curtum DSM 15641, a genome-scale metabolic model of Cryptobacterium curtum DSM 15641: 29 reactions and 13 genes.
The model file names no subsystems; reactions are grouped by the subsystem or pathway that their identifiers have in BiGG, VMH, KEGG or MetaCyc, so a group may be only a fragment of its pathway.

1. Acetaldehyde reversible transport
   Acetaldehyde [extracellular space] ⇌ Acetaldehyde [cytosol]
   Genes: none (spontaneous)

2. N-acetylneuraminate proton symport
   N-Acetylneuraminate [extracellular space] + H+ [extracellular space] → N-Acetylneuraminate [cytosol] + H+ [cytosol]
   Genes: WP_012802612.1 or WP_015778892.1

3. Acetate reversible transport via proton symport
   Acetate [extracellular space] + H+ [extracellular space] ⇌ Acetate [cytosol] + H+ [cytosol]

4. L alanine reversible transport via proton symport
   L-Alanine [extracellular space] + H+ [extracellular space] ⇌ L-Alanine [cytosol] + H+ [cytosol]
   Genes: WP_012802462.1

5. Alanine-Sodium symporter
   L-Alanine [extracellular space] + Sodium [extracellular space] → L-Alanine [cytosol] + Sodium [cytosol]
   Genes: WP_041225676.1

6. Benzoate transport (diffusion)
   Benzoate [extracellular space] ⇌ Benzoate [cytosol]
   Genes: none (spontaneous)

7. CO2 transporter via diffusion
   CO2 [extracellular space] ⇌ CO2 [cytosol]
   Genes: none (spontaneous)

8. M-diaminopimelic acid ABC transport
   ATP [cytosol] + H2O [cytosol] + Meso-2,6-Diaminoheptanedioate [extracellular space] → Meso-2,6-Diaminoheptanedioate [cytosol] + ADP [cytosol] + H+ [cytosol] + Phosphate [cytosol]

9. Formate transport via diffusion
   Formate [extracellular space] ⇌ Formate [cytosol]
   Genes: WP_012802526.1

10. Guanosine transport in via proton symport
   Guanosine [extracellular space] + H+ [extracellular space] → Guanosine [cytosol] + H+ [cytosol]

11. Guanine transport
   Guanine [extracellular space] ⇌ Guanine [cytosol]

12. Guanine reversible transport via proton symport
   Guanine [extracellular space] + H+ [extracellular space] → Guanine [cytosol] + H+ [cytosol]
   Genes: WP_012802769.1

13. H2O transport via diffusion
   H2O [extracellular space] ⇌ H2O [cytosol]
   Genes: none (spontaneous)

14. H2St
   Hydrogen sulfide [extracellular space] ⇌ Hydrogen sulfide [cytosol]
   Genes: none (spontaneous)

15. Hypoxanthine reversible transport via proton symport
   H+ [extracellular space] + Hypoxanthine [extracellular space] → H+ [cytosol] + Hypoxanthine [cytosol]
   Genes: WP_012802769.1

16. Potassium reversible transport  via proton symport
   H+ [extracellular space] + Potassium [extracellular space] → H+ [cytosol] + Potassium [cytosol]
   Genes: WP_012802494.1

17. L lactate reversible transport via proton symport
   H+ [extracellular space] + L-Lactate [extracellular space] ⇌ H+ [cytosol] + L-Lactate [cytosol]

18. Sodium proton antiporter  HNA is 11
   Sodium [cytosol] + H+ [extracellular space] → H+ [cytosol] + Sodium [extracellular space]
   Genes: WP_012803060.1

19. Ammonia reversible transport
   Ammonium [extracellular space] ⇌ Ammonium [cytosol]
   Genes: none (spontaneous)

20. O2 transport  diffusion
   O2 [extracellular space] ⇌ O2 [cytosol]
   Genes: none (spontaneous)

21. Phosphate reversible transport via symport
   H+ [extracellular space] + Phosphate [extracellular space] ⇌ H+ [cytosol] + Phosphate [cytosol]
   Genes: WP_012802814.1

22. Pantothenate sodium symporter
   Sodium [extracellular space] + (R)-Pantothenate [extracellular space] ⇌ Sodium [cytosol] + (R)-Pantothenate [cytosol]
   Genes: WP_015778673.1

23. L proline reversible transport via proton symport
   H+ [extracellular space] + L-Proline [extracellular space] ⇌ H+ [cytosol] + L-Proline [cytosol]
   Genes: WP_012802612.1 or WP_012803352.1

24. Na+/Proline-L symporter
   Sodium [extracellular space] + L-Proline [extracellular space] → Sodium [cytosol] + L-Proline [cytosol]
   Genes: WP_012803352.1

25. L-serine via sodium symport
   Sodium [extracellular space] + L-Serine [extracellular space] → Sodium [cytosol] + L-Serine [cytosol]
   Genes: WP_041225498.1

26. Succinate transport via proton symport
   H+ [extracellular space] + Succinate [extracellular space] ⇌ H+ [cytosol] + Succinate [cytosol]

27. Thiamine transport in via proton symport
   H+ [extracellular space] + Thiamin [extracellular space] → H+ [cytosol] + Thiamin [cytosol]

28. L-threonine  via sodium symport
   Sodium [extracellular space] + L-Threonine [extracellular space] → Sodium [cytosol] + L-Threonine [cytosol]
   Genes: WP_041225498.1

29. Uracil transport via facilated diffusion
   Uracil [extracellular space] ⇌ Uracil [cytosol]
   Genes: WP_012803048.1

Genes: WP_012802612.1, WP_015778892.1, WP_012802462.1, WP_041225676.1, WP_012802526.1, WP_012802769.1, WP_012802494.1, WP_012803060.1, WP_012802814.1, WP_015778673.1, WP_012803352.1, WP_041225498.1, WP_012803048.1

Subsystem: Transport, extracellular